Nucleotide metabolism - Paraglaciecola sp. T6c
KEGG pathway pat01232
Organism: Paraglaciecola sp. T6c (Prokaryotes > Bacteria > other Gammaproteobacteria > Paraglaciecola)
Projected from a reference pathway through KEGG orthologs, so not all of it need apply to this organism.
Class: Pathway map

Deoxyribonucleotide biosynthesis, ADP/GDP/CDP/UDP => dATP/dGTP/dCTP/dUTP (module M00053, complete in this genome)
(1) ADP => dADP. dADP + Thioredoxin disulfide + H2O <=> Thioredoxin + ADP (R02017, EC 1.17.4.1). Catalysed by ribonucleoside-diphosphate reductase alpha chain: Patl_2473; ribonucleoside-diphosphate reductase beta chain: Patl_2474.
(2) dADP <=> dATP. ATP + dADP <=> ADP + dATP (R01137, EC 2.7.4.6). Catalysed by nucleoside-diphosphate kinase: Patl_3130.
(3) New starting compound: GDP => dGDP. dGDP + Thioredoxin disulfide + H2O <=> GDP + Thioredoxin (R02019, EC 1.17.4.1). Catalysed by ribonucleoside-diphosphate reductase alpha chain: Patl_2473; ribonucleoside-diphosphate reductase beta chain: Patl_2474.
(4) dGDP <=> dGTP. ATP + dGDP <=> ADP + dGTP (R01857, EC 2.7.4.6). Catalysed by nucleoside-diphosphate kinase: Patl_3130.
(5) New starting compound: CDP => dCDP. dCDP + Thioredoxin disulfide + H2O <=> Thioredoxin + CDP (R02024, EC 1.17.4.1). Catalysed by ribonucleoside-diphosphate reductase alpha chain: Patl_2473; ribonucleoside-diphosphate reductase beta chain: Patl_2474.
(6) dCDP <=> dCTP. ATP + dCDP <=> ADP + dCTP (R02326, EC 2.7.4.6). Catalysed by nucleoside-diphosphate kinase: Patl_3130.
(7) New starting compound: UDP <=> dUDP. dUDP + Thioredoxin disulfide + H2O <=> Thioredoxin + UDP (R02018, EC 1.17.4.1). Catalysed by ribonucleoside-diphosphate reductase alpha chain: Patl_2473; ribonucleoside-diphosphate reductase beta chain: Patl_2474.
(8) dUDP <=> dUTP. ATP + dUDP <=> ADP + dUTP (R02331, EC 2.7.4.6). Catalysed by nucleoside-diphosphate kinase: Patl_3130.

Guanine ribonucleotide biosynthesis, IMP => GDP,GTP (module M00050, complete in this genome)
(1) IMP => Xanthosine 5'-phosphate. IMP + NAD+ + H2O <=> Xanthosine 5'-phosphate + NADH + H+ (R01130, EC 1.1.1.205). Catalysed by IMP dehydrogenase: Patl_3120.
(2) Xanthosine 5'-phosphate => GMP. ATP + Xanthosine 5'-phosphate + Ammonia <=> AMP + Diphosphate + GMP (R01230, EC 6.3.5.2). Catalysed by GMP synthase (glutamine-hydrolysing): Patl_3119. Alternatively: ATP + Xanthosine 5'-phosphate + L-Glutamine + H2O <=> AMP + Diphosphate + GMP + L-Glutamate (R01231, EC 6.3.5.2). Catalysed by GMP synthase (glutamine-hydrolysing): Patl_3119.
(3) GMP <=> GDP. ATP + GMP <=> ADP + GDP (R00332, EC 2.7.4.8). Catalysed by guanylate kinase: Patl_0347.
(4) GDP <=> GTP. ATP + GDP <=> ADP + GTP (R00330, EC 2.7.4.6). Catalysed by nucleoside-diphosphate kinase: Patl_3130.

Pyrimidine ribonucleotide biosynthesis, UMP => UDP/UTP,CDP/CTP (module M00052, complete in this genome)
(1) UMP <=> UDP. ATP + UMP <=> ADP + UDP (R00158, EC 2.7.4.22). Catalysed by uridylate kinase: Patl_1251.
(2) UDP <=> UTP. ATP + UDP <=> ADP + UTP (R00156, EC 2.7.4.6). Catalysed by nucleoside-diphosphate kinase: Patl_3130.
(3) UTP => CTP. ATP + UTP + Ammonia <=> ADP + Orthophosphate + CTP (R00571, EC 6.3.4.2). Catalysed by CTP synthase: Patl_3265. Alternatively: ATP + UTP + L-Glutamine + H2O <=> ADP + Orthophosphate + CTP + L-Glutamate (R00573, EC 6.3.4.2). Catalysed by CTP synthase: Patl_3265.
(4) CTP <=> CDP. ATP + CDP <=> ADP + CTP (R00570, EC 2.7.4.6). Catalysed by nucleoside-diphosphate kinase: Patl_3130.

Adenine ribonucleotide degradation, AMP => Urate (module M00958, complete in this genome)
(1) AMP => IMP. Reaction R00181. No gene is listed for this step.
(2) IMP => Inosine. IMP + H2O <=> Inosine + Orthophosphate (R01126, EC 3.1.3.5, 3.1.3.-). Catalysed by 5'/3'-nucleotidase: Patl_3860; 5'-nucleotidase / UDP-sugar diphosphatase: Patl_3565; GMP/IMP 5'-nucleotidase: Patl_0139.
(3) From the substrate of step 1: AMP => Adenosine. AMP + H2O <=> Adenosine + Orthophosphate (R00183, EC 3.1.3.5). Catalysed by 5'/3'-nucleotidase: Patl_3860; 5'-nucleotidase / UDP-sugar diphosphatase: Patl_3565.
(4) Adenosine => Inosine. Adenosine + H2O <=> Inosine + Ammonia (R01560, EC 3.5.4.4). Catalysed by adenosine deaminase: Patl_2222; purine-nucleoside/S-methyl-5'-thioadenosine phosphorylase / adenosine deaminase: Patl_1336.
(5) Inosine <=> Hypoxanthine. Inosine + Orthophosphate <=> Hypoxanthine + alpha-D-Ribose 1-phosphate (R01863, EC 2.4.2.1). Catalysed by purine-nucleoside/S-methyl-5'-thioadenosine phosphorylase / adenosine deaminase: Patl_1336; purine/pyrimidine-nucleoside phosphorylase: Patl_1547.
(6) Hypoxanthine => Xanthine. Hypoxanthine + NAD+ + H2O <=> Xanthine + NADH + H+ (R01768, EC 1.17.1.4). Catalysed by xanthine dehydrogenase small subunit: Patl_2424; xanthine dehydrogenase large subunit: Patl_2425.
(7) Xanthine => Urate. Xanthine + NAD+ + H2O <=> Urate + NADH + H+ (R02103, EC 1.17.1.4). Catalysed by xanthine dehydrogenase small subunit: Patl_2424; xanthine dehydrogenase large subunit: Patl_2425.

Adenine ribonucleotide biosynthesis, IMP => ADP,ATP (module M00049, complete in this genome)
(1) IMP => N6-(1,2-Dicarboxyethyl)-AMP. GTP + IMP + L-Aspartate <=> GDP + Orthophosphate + N6-(1,2-Dicarboxyethyl)-AMP (R01135, EC 6.3.4.4). Catalysed by adenylosuccinate synthase: Patl_0215.
(2) N6-(1,2-Dicarboxyethyl)-AMP => AMP. N6-(1,2-Dicarboxyethyl)-AMP <=> Fumarate + AMP (R01083, EC 4.3.2.2). Catalysed by adenylosuccinate lyase: Patl_2381.
(3) AMP <=> ADP. ATP + AMP <=> 2 ADP (R00127, EC 2.7.4.3). Catalysed by adenylate kinase: Patl_2893.
(4) ADP <=> ATP. ATP + NDP <=> ADP + Nucleoside triphosphate (R00331, EC 2.7.4.6). Catalysed by nucleoside-diphosphate kinase: Patl_3130.

Guanine ribonucleotide degradation, GMP => Urate (module M00959, complete in this genome)
(1) GMP => Guanosine. GMP + H2O <=> Guanosine + Orthophosphate (R01227, EC 3.1.3.5, 3.1.3.-). Catalysed by 5'/3'-nucleotidase: Patl_3860; 5'-nucleotidase / UDP-sugar diphosphatase: Patl_3565; GMP/IMP 5'-nucleotidase: Patl_0139.
(2) Guanosine <=> Guanine. Guanosine + Orthophosphate <=> Guanine + alpha-D-Ribose 1-phosphate (R02147, EC 2.4.2.1). Catalysed by purine-nucleoside/S-methyl-5'-thioadenosine phosphorylase / adenosine deaminase: Patl_1336; purine/pyrimidine-nucleoside phosphorylase: Patl_1547.
(3) Guanine => Xanthine. Guanine + H2O <=> Xanthine + Ammonia (R01676, EC 3.5.4.3). Catalysed by guanine deaminase: Patl_2429.
(4) Xanthine => Urate. Reaction R02103 (Patl_2424, Patl_2425), as in step 7 of module M00958.

Pyrimidine deoxyribonucleotide biosynthesis, UDP => dTTP (module M00938, partly present)
(1) UDP <=> dUDP. Reaction R02018 (Patl_2473, Patl_2474), as in step 7 of module M00053.
(2) dUDP <=> dUTP. Reaction R02331 (Patl_3130), as in step 8 of module M00053.
(3) dUTP => dUMP. Reaction R02100. No gene is listed for this step.
(4) dUMP => dTMP. dUMP + 5,10-Methylenetetrahydrofolate <=> Dihydrofolate + dTMP (R02101, EC 2.1.1.45). Catalysed by thymidylate synthase: Patl_3837.
(5) dTMP => dTDP. ATP + dTMP <=> ADP + dTDP (R02094, EC 2.7.4.9). Catalysed by dTMP kinase: Patl_2117.
(6) dTDP <=> dTTP. ATP + dTDP <=> ADP + dTTP (R02093, EC 2.7.4.6). Catalysed by nucleoside-diphosphate kinase: Patl_3130.

Further reactions
- AMP => Adenine. AMP + H2O <=> Adenine + D-Ribose 5-phosphate (R00182, EC 3.2.2.4). Catalysed by pyrimidine/purine-5'-nucleotide nucleosidase: Patl_3194.
- Adenine <=> AMP. AMP + Diphosphate <=> Adenine + 5-Phospho-alpha-D-ribose 1-diphosphate (R00190, EC 2.4.2.7). Catalysed by adenine phosphoribosyltransferase: Patl_2898.
- Adenine => Hypoxanthine. Adenine + H2O <=> Hypoxanthine + Ammonia (R01244, EC 3.5.4.2). Catalysed by adenine deaminase: Patl_2390, Patl_2420.
- dGTP => Deoxyguanosine. dGTP + H2O <=> Deoxyguanosine + Triphosphate (R01856, EC 3.1.5.1). Catalysed by dGTPase: Patl_2015, Patl_3793.
- dGMP => Deoxyguanosine. dGMP + H2O <=> Deoxyguanosine + Orthophosphate (R01968, EC 3.1.3.5, 3.1.3.89). Catalysed by 5'/3'-nucleotidase: Patl_3860; 5'-deoxynucleotidase: Patl_2017, Patl_2032, Patl_2033; 5'-nucleotidase / UDP-sugar diphosphatase: Patl_3565.
- dGMP <=> dGDP. ATP + dGMP <=> ADP + dGDP (R02090, EC 2.7.4.8). Catalysed by guanylate kinase: Patl_0347.
- CMP => Cytosine. CMP + H2O <=> Cytosine + D-Ribose 5-phosphate (R00510, EC 3.2.2.10). Catalysed by pyrimidine/purine-5'-nucleotide nucleosidase: Patl_3194.
- Cytosine => Uracil. Cytosine + H2O <=> Uracil + Ammonia (R00974, EC 3.5.4.1). Catalysed by cytosine/creatinine deaminase: Patl_3869.
- Uracil => UMP. UMP + Diphosphate <=> Uracil + 5-Phospho-alpha-D-ribose 1-diphosphate (R00966, EC 2.4.2.9). Catalysed by uracil phosphoribosyltransferase: Patl_0086.
- UMP => Uridine. UMP + H2O <=> Uridine + Orthophosphate (R00963, EC 3.1.3.5). Catalysed by 5'/3'-nucleotidase: Patl_3860; 5'-nucleotidase / UDP-sugar diphosphatase: Patl_3565.
- Uridine => UMP. ATP + Uridine <=> ADP + UMP (R00964, EC 2.7.1.48). Catalysed by uridine kinase: Patl_0533.
- UMP => Uracil. UMP + H2O <=> Uracil + D-Ribose 5-phosphate (R12955, EC 3.2.2.10). Catalysed by pyrimidine/purine-5'-nucleotide nucleosidase: Patl_3194.
- Uridine => UMP. GTP + Uridine <=> GDP + UMP (R00968, EC 2.7.1.48). Catalysed by uridine kinase: Patl_0533.
- Uridine <=> Uracil. Uridine + Orthophosphate <=> Uracil + alpha-D-Ribose 1-phosphate (R01876, EC 2.4.2.2). Catalysed by purine/pyrimidine-nucleoside phosphorylase: Patl_1547.
- CMP => Cytidine. CMP + H2O <=> Cytidine + Orthophosphate (R00511, EC 3.1.3.5). Catalysed by 5'/3'-nucleotidase: Patl_3860; 5'-nucleotidase / UDP-sugar diphosphatase: Patl_3565.
- Cytidine => CMP. ATP + Cytidine <=> ADP + CMP (R00513, EC 2.7.1.48). Catalysed by uridine kinase: Patl_0533.
- CMP <=> CDP. ATP + CMP <=> ADP + CDP (R00512, EC 2.7.4.25). Catalysed by CMP/dCMP kinase: Patl_2467.
- Cytidine => CMP. GTP + Cytidine <=> GDP + CMP (R00517, EC 2.7.1.48). Catalysed by uridine kinase: Patl_0533.
- Cytidine => Uridine. Cytidine + H2O <=> Uridine + Ammonia (R01878, EC 3.5.4.5). Catalysed by cytidine deaminase: Patl_0790.
- Cytidine <=> Cytosine. Cytidine + Orthophosphate <=> Cytosine + alpha-D-Ribose 1-phosphate (R02296, EC 2.4.2.2). Catalysed by purine/pyrimidine-nucleoside phosphorylase: Patl_1547.
- dUMP => dUDP. ATP + dUMP <=> ADP + dUDP (R02098, EC 2.7.4.9). Catalysed by dTMP kinase: Patl_2117.
- dUMP => Deoxyuridine. dUMP + H2O <=> Deoxyuridine + Orthophosphate (R02102, EC 3.1.3.5, 3.1.3.89). Catalysed by 5'/3'-nucleotidase: Patl_3860; 5'-deoxynucleotidase: Patl_2017, Patl_2032, Patl_2033; 5'-nucleotidase / UDP-sugar diphosphatase: Patl_3565.
- Deoxyuridine => dUMP. ATP + Deoxyuridine <=> ADP + dUMP (R02099, EC 2.7.1.21). Catalysed by thymidine kinase: Patl_0626.
- dCMP => Deoxycytidine. dCMP + H2O <=> Deoxycytidine + Orthophosphate (R01664, EC 3.1.3.5, 3.1.3.89). Catalysed by 5'/3'-nucleotidase: Patl_3860; 5'-deoxynucleotidase: Patl_2017, Patl_2032, Patl_2033; 5'-nucleotidase / UDP-sugar diphosphatase: Patl_3565.
- dCMP <=> dCDP. ATP + dCMP <=> ADP + dCDP (R01665, EC 2.7.4.25). Catalysed by CMP/dCMP kinase: Patl_2467.
- Deoxycytidine => Deoxyuridine. Deoxycytidine + H2O <=> Deoxyuridine + Ammonia (R02485, EC 3.5.4.5). Catalysed by cytidine deaminase: Patl_0790.
- dCTP => dUTP. dCTP + H2O <=> dUTP + Ammonia (R02325, EC 3.5.4.13). Catalysed by dCTP deaminase: Patl_0327, Patl_1899.
- dTMP => Thymidine. dTMP + H2O <=> Thymidine + Orthophosphate (R01569, EC 3.1.3.5, 3.1.3.89). Catalysed by 5'/3'-nucleotidase: Patl_3860; 5'-deoxynucleotidase: Patl_2017, Patl_2032, Patl_2033; 5'-nucleotidase / UDP-sugar diphosphatase: Patl_3565.
- Thymidine => dTMP. ATP + Thymidine <=> ADP + dTMP (R01567, EC 2.7.1.21). Catalysed by thymidine kinase: Patl_0626.
- dTMP => Thymine. dTMP + H2O <=> Thymine + 2-Deoxy-D-ribose 1-phosphate (R12956, EC 3.2.2.10). Catalysed by pyrimidine/purine-5'-nucleotide nucleosidase: Patl_3194.
- Thymidine <=> Thymine. Thymidine + Orthophosphate <=> Thymine + 2-Deoxy-D-ribose 1-phosphate (R01570, EC 2.4.2.2). Catalysed by purine/pyrimidine-nucleoside phosphorylase: Patl_1547.
- dTTP => dTMP. dTTP + H2O <=> dTMP + Diphosphate (R11323, EC 3.6.1.9, 3.6.1.-). Catalysed by nucleoside triphosphate diphosphatase: Patl_3706; nucleoside triphosphate pyrophosphatase: Patl_0186.
- Adenosine <=> Adenine. Adenosine + Orthophosphate <=> Adenine + alpha-D-Ribose 1-phosphate (R01561, EC 2.4.2.1). Catalysed by purine-nucleoside/S-methyl-5'-thioadenosine phosphorylase / adenosine deaminase: Patl_1336; purine/pyrimidine-nucleoside phosphorylase: Patl_1547.
- Xanthosine 5'-phosphate => Xanthosine. Xanthosine 5'-phosphate + H2O <=> Xanthosine + Orthophosphate (R02719, EC 3.1.3.5). Catalysed by 5'/3'-nucleotidase: Patl_3860; 5'-nucleotidase / UDP-sugar diphosphatase: Patl_3565.
- Xanthosine <=> Xanthine. Xanthosine + Orthophosphate <=> Xanthine + alpha-D-Ribose 1-phosphate (R02297, EC 2.4.2.1). Catalysed by purine/pyrimidine-nucleoside phosphorylase: Patl_1547.
- ATP => AMP. ATP + H2O <=> AMP + Diphosphate (R00087, EC 3.6.1.9). Catalysed by nucleoside triphosphate diphosphatase: Patl_3706.
- GTP => GMP. GTP + H2O <=> GMP + Diphosphate (R00426, EC 3.6.1.9). Catalysed by nucleoside triphosphate diphosphatase: Patl_3706.
- UTP => UMP. UTP + H2O <=> UMP + Diphosphate (R00662, EC 3.6.1.9, 3.6.1.-). Catalysed by nucleoside triphosphate diphosphatase: Patl_3706; nucleoside triphosphate pyrophosphatase: Patl_0186; UTP pyrophosphatase: Patl_1390.
- CTP => CMP. CTP + H2O <=> CMP + Diphosphate (R00515, EC 3.6.1.9, 3.6.1.-). Catalysed by nucleoside triphosphate diphosphatase: Patl_3706; nucleoside triphosphate pyrophosphatase: Patl_0186.
- XTP => Xanthosine 5'-phosphate. XTP + H2O <=> Xanthosine 5'-phosphate + Diphosphate (R02720, EC 3.6.1.66). Catalysed by XTP/dITP diphosphohydrolase: Patl_3287.
- dIDP <=> dITP. ATP + dIDP <=> ADP + dITP (R03530, EC 2.7.4.6). Catalysed by nucleoside-diphosphate kinase: Patl_3130.
- dITP => 2'-Deoxyinosine 5'-phosphate. dITP + H2O <=> 2'-Deoxyinosine 5'-phosphate + Diphosphate (R03531, EC 3.6.1.66). Catalysed by XTP/dITP diphosphohydrolase: Patl_3287.
- 2'-Deoxyinosine 5'-phosphate => Deoxyinosine. 2'-Deoxyinosine 5'-phosphate + H2O <=> Deoxyinosine + Orthophosphate (R12958, EC 3.1.3.5, 3.1.3.89). Catalysed by 5'/3'-nucleotidase: Patl_3860; 5'-deoxynucleotidase: Patl_2017, Patl_2032, Patl_2033; 5'-nucleotidase / UDP-sugar diphosphatase: Patl_3565.
- XTP => XDP. XTP + H2O <=> XDP + Orthophosphate (R12589, EC 3.6.1.73). Catalysed by inosine/xanthosine triphosphatase: Patl_3918.
- ITP => IDP. ITP + H2O <=> IDP + Orthophosphate (R00719, EC 3.6.1.73). Catalysed by inosine/xanthosine triphosphatase: Patl_3918.
- IDP <=> ITP. ATP + IDP <=> ADP + ITP (R00722, EC 2.7.4.6). Catalysed by nucleoside-diphosphate kinase: Patl_3130.
- dAMP <=> dADP. ATP + dAMP <=> ADP + dADP (R01547, EC 2.7.4.3). Catalysed by adenylate kinase: Patl_2893.
- dAMP => Deoxyadenosine. dAMP + H2O <=> Deoxyadenosine + Orthophosphate (R02088, EC 3.1.3.5, 3.1.3.89). Catalysed by 5'/3'-nucleotidase: Patl_3860; 5'-deoxynucleotidase: Patl_2017, Patl_2032, Patl_2033; 5'-nucleotidase / UDP-sugar diphosphatase: Patl_3565.
- Deoxyadenosine => Deoxyinosine. Deoxyadenosine + H2O <=> Deoxyinosine + Ammonia (R02556, EC 3.5.4.4). Catalysed by adenosine deaminase: Patl_2222.

Modules complete in this genome
- Adenine ribonucleotide biosynthesis, IMP => ADP,ATP (M00049)
- Guanine ribonucleotide biosynthesis, IMP => GDP,GTP (M00050)
- Pyrimidine ribonucleotide biosynthesis, UMP => UDP/UTP,CDP/CTP (M00052)
- Deoxyribonucleotide biosynthesis, ADP/GDP/CDP/UDP => dATP/dGTP/dCTP/dUTP (M00053)
- Guanine ribonucleotide degradation, GMP => Urate (M00959)
- Adenine ribonucleotide degradation, AMP => Urate (M00958)
